A KEGG organism pathway
Organism: Chlamydia psittaci C19/98 (Prokaryotes > Bacteria > Chlamydiota > Chlamydia)
Genes are placed on KEGG's reference pathway by orthology. The organism may not use every step.

Genes:
  CPS0C_0099: DNA polymerase III subunit epsilon [K02342; EC 2.7.7.7]
  CPS0C_0424: DNA polymerase III subunit epsilon [K02342; EC 2.7.7.7]
  dnaE (CPS0C_0086): DNA polymerase III subunit alpha [K02337; EC 2.7.7.7]
  dnaX (CPS0C_0370): DNA polymerase III subunits gamma and tau [K02343; EC 2.7.7.7]
  CPS0C_0560: DNA polymerase III subunit [K02343; EC 2.7.7.7]
  CPS0C_0455: DNA polymerase III subunit delta [K02340; EC 2.7.7.7]
  dnaN (CPS0C_0493): DNA polymerase III subunit beta [K02338; EC 2.7.7.7]
  dnaB (CPS0C_0141): replicative DNA helicase [K02314; EC 5.6.2.3]
  CPS0C_0899: DNA primase [K02316; EC 2.7.7.101]
  ssb (CPS0C_0452): single-strand binding family protein [K03111]
  CPS0C_0711: ribonuclease HII [K03470; EC 3.1.26.4]
  rnhC (CPS0C_0330): ribonuclease HIII [K03471; EC 3.1.26.4]
  ligA (CPS0C_0670): NAD-dependent DNA ligase [K01972; EC 6.5.1.2]

The pathway described above: DNA replication - Chlamydia psittaci C19/98
KEGG pathway chc03030
Class: Genetic Information Processing > Replication and repair
